One subsystem of AGORA2 Klebsiella oxytoca 10 5243, a genome-scale metabolic model of Klebsiella oxytoca 10 5243, version 2.01: 45 reactions and 25 genes.
Reactions are grouped by the subsystem they have in other AGORA2 strains.

1. Ethanolamine ammonia-lyase, EC 4.3.1.7
   Ethanolamine => Acetaldehyde + Ammonium  (cytoplasm)
   Genes: HMPREF9687_RS26480 or HMPREF9687_RS13050 or HMPREF9687_RS26485 or HMPREF9687_RS13055

2. glucosamine-1-phosphate N-acetyltransferase, EC 2.3.1.157
   Acetyl-CoA + D-Glucosamine 1-phosphate => N-Acetyl-D-glucosamine 1-phosphate + CoA + H+  (cytoplasm)
   Genes: HMPREF9687_RS05800 and HMPREF9687_RS05800

3. glutamine synthetase (uaaAgld), EC 6.3.1.2
   ATP + Ammonium + Undecaprenyl-diphospho-N-acetylmuramoyl-(N-acetylglucosamine)-L-alanyl-D-glutamyl-L-lysyl-D-alanyl-D-alanine => ADP + H+ + phosphate + Undecaprenyl-diphospho-N-acetylmuramoyl-(N-acetylglucosamine)-L-alanyl-D-glutaminyl-L-lysyl-D-alanyl-D-alanine  (cytoplasm)
   Genes: HMPREF9687_RS05595

4. 3-hydroxybutyryl-CoA dehydrogenase, EC 1.1.1.157
   3-hydroxyadipyl-CoA + NAD+ => 2 H+ + NADH + 3-Oxoadipyl-CoA  (cytoplasm)

5. Hexadecanoyl(palmitoyl)-glycerol-3-phosphate O-acyltransferase
   Glycerol 3-phosphate + fa6coa,Iso-C16:0 CoA Isohexadecanoyl-CoA <=> 1-hexadecanoyl-sn-glycerol 3-phosphate + CoA  (cytoplasm)
   Genes: HMPREF9687_RS00980 or (HMPREF9687_RS21890 and HMPREF9687_RS09230)

6. phosphoglucosamine mutase, EC 5.4.2.10
   D-Glucosamine 1-phosphate <=> D-Glucosamine 6-phosphate  (cytoplasm)
   Genes: HMPREF9687_RS08525

7. Polyglycerol-phosphate alpha-glucosyltransferase
   Prenol-45n teichoic acid + 45 UDPglucose <=> 45 H+ + Prenol-45n teichoic acid-glucose substituted + 45 UDP  (cytoplasm)
   Genes: HMPREF9687_RS22600

8. Stearoyl-glycerol-3-phosphate O-acyltransferase
   Glycerol 3-phosphate + Stearoyl-CoA (n-C18:0CoA) => 1-octadecanoyl-sn-glycerol 3-phosphate + CoA  (cytoplasm)
   Genes: HMPREF9687_RS00980 or (HMPREF9687_RS21890 and HMPREF9687_RS09230)

9. Tetradecanoyl-CoA(myristoyl)-glycerol-3-phosphate O-acyltransferase
   Glycerol 3-phosphate + Tetradecanoyl-CoA (n-C14:0CoA) <=> 1-tetradecanoyl-sn-glycerol 3-phosphate + CoA  (cytoplasm)
   Genes: HMPREF9687_RS00980 or (HMPREF9687_RS21890 and HMPREF9687_RS09230)

10. dTDP-4-amino-4,6-dideoxy-D-glucose transaminase, EC 2.6.1.59
   dTDP-4-dehydro-6-deoxy-alpha-D-glucose(2-) + L-glutamate => 2-Oxoglutarate + dTDP-4-amino-4,6-dideoxy-D-galactose  (cytoplasm)
   Genes: HMPREF9687_RS04910

11. dTDP-4-amino-4,6-dideoxy-D-glucose acetyltransferase, EC 2.3.1.210
   Acetyl-CoA + dTDP-4-amino-4,6-dideoxy-D-galactose => CoA + dTDP-4-acetamido-4,6-dideoxy-D-galactose + H+  (cytoplasm)
   Genes: HMPREF9687_RS04915

12. DTDP-4-Dehydrorhamnose 3, 5-Epimerase, EC 5.1.3.13
   dTDP-4-dehydro-6-deoxy-alpha-D-glucose(2-) => dTDP-4-dehydro-6-deoxy-L-mannose(2-)  (cytoplasm)
   Genes: HMPREF9687_RS15005

13. Myristoyl-lipoteichoic acid synthesis n=24 linked glucose substituted
   Myristoyllipoteichoic acid (n=24), linked, unsubstituted + 24 UDPglucose <=> 24 H+ + Myristoyllipoteichoic acid (n=24), linked, glucose substituted + 24 UDP  (cytoplasm)
   Genes: HMPREF9687_RS22600

14. Palmitoyl-lipoteichoic acid synthesis n=24 linked glucose substituted
   Palmitoyllipoteichoic acid (n=24), linked, unsubstituted + 24 UDPglucose <=> 24 H+ + Palmitoyllipoteichoic acid (n=24), linked, glucose substituted + 24 UDP  (cytoplasm)
   Genes: HMPREF9687_RS22600

15. Stearoyl-lipoteichoic acsd synthesis n=24 linked glucose substituted
   Stearoyllipoteichoic acid (n=24), linked, unsubstituted + 24 UDPglucose <=> 24 H+ + Stearoyllipoteichoic acid (n=24), linked, glucose substituted + 24 UDP  (cytoplasm)
   Genes: HMPREF9687_RS22600

16. Anteisopentadecanoyl-lipoteichoic acid synthesis n=24 linked glucose substituted
   Anteisopentadecanoyllipoteichoic acid (n=24), linked, unsubstituted + 24 UDPglucose <=> Anteisopentadecanoyllipoteichoic acid (n=24), linked, glucose substituted + 24 H+ + 24 UDP  (cytoplasm)
   Genes: HMPREF9687_RS22600

17. Anteisoheptadecanoyl-lipoteichoic acid synthesis n=24 linked glucose substituted
   Anteisoheptadecanoyllipoteichoic acid (n=24), linked, unsubstituted + 24 UDPglucose <=> Anteisoheptadecanoyllipoteichoic acid (n=24), linked, glucose substituted + 24 H+ + 24 UDP  (cytoplasm)
   Genes: HMPREF9687_RS22600

18. Isotetradecanoyl-lipoteichoic acid synthesis n=24 linked glucose substituted
   Isotetradecanoyllipoteichoic acid (n=24), linked, unsubstituted + 24 UDPglucose <=> 24 H+ + Isotetradecanoyllipoteichoic acid (n=24), linked, glucose substituted + 24 UDP  (cytoplasm)
   Genes: HMPREF9687_RS22600

19. Isopentadecanoyl-lipoteichoic acid synthesis n=24 linked glucose substituted
   Isopentadecanoyllipoteichoic acid (n=24), linked, unsubstituted + 24 UDPglucose <=> 24 H+ + Isopentadecanoyllipoteichoic acid (n=24), linked, glucose substituted + 24 UDP  (cytoplasm)
   Genes: HMPREF9687_RS22600

20. Isohexadecanoyl-lipoteichoic acid synthesis n=24 linked glucose substituted
   Isohexadecanoyllipoteichoic acid (n=24), linked, unsubstituted + 24 UDPglucose <=> 24 H+ + Isohexadecanoyllipoteichoic acid (n=24), linked, glucose substituted + 24 UDP  (cytoplasm)
   Genes: HMPREF9687_RS22600

21. Isoheptadecanoyl-lipoteichoic acid synthesis n=24 linked glucose substituted
   Isoheptadecanoyllipoteichoic acid (n=24), linked, unsubstituted + 24 UDPglucose <=> 24 H+ + Isoheptadecanoyllipoteichoic acid (n=24), linked, glucose substituted + 24 UDP  (cytoplasm)
   Genes: HMPREF9687_RS22600

22. myristoyl-lipoteichoic acid synthesis (n=24), linked, N-acetylglucosamine substituted, EC 2.7.8.-
   Myristoyllipoteichoic acid (n=24), linked, unsubstituted + 24 UDP-N-acetyl-alpha-D-glucosamine(2-) <=> 24 H+ + Myristoyllipoteichoic acid (n=24), linked, N-acetyl-D-glucosamine + 24 UDP  (cytoplasm)
   Genes: HMPREF9687_RS04945

23. palmitoyl-lipoteichoic acid synthesis (n=24), linked, N-acetylglucosamine substituted, EC 2.7.8.-
   Palmitoyllipoteichoic acid (n=24), linked, unsubstituted + 24 UDP-N-acetyl-alpha-D-glucosamine(2-) <=> 24 H+ + Palmitoyllipoteichoic acid (n=24), linked, N-acetyl-D-glucosamine + 24 UDP  (cytoplasm)
   Genes: HMPREF9687_RS04945

24. stearoyl-lipoteichoic acid synthesis (n=24), linked, N-acetylglucosamine substituted, EC 2.7.8.-
   Stearoyllipoteichoic acid (n=24), linked, unsubstituted + 24 UDP-N-acetyl-alpha-D-glucosamine(2-) <=> 24 H+ + Stearoyllipoteichoic acid (n=24), linked, N-acetyl-D-glucosamine + 24 UDP  (cytoplasm)
   Genes: HMPREF9687_RS04945

25. anteisopentadecanoyl-lipoteichoic acid synthesis (n=24), linked, N-acetylglucosamine substituted, EC 2.7.8.-
   Anteisopentadecanoyllipoteichoic acid (n=24), linked, unsubstituted + 24 UDP-N-acetyl-alpha-D-glucosamine(2-) <=> Anteisopentadecanoyllipoteichoic acid (n=24), linked, N-acetyl-D-glucosamine + 24 H+ + 24 UDP  (cytoplasm)
   Genes: HMPREF9687_RS04945

26. anteisoheptadecanoyl-lipoteichoic acid synthesis (n=24), linked, N-acetylglucosamine substituted, EC 2.7.8.-
   Anteisoheptadecanoyllipoteichoic acid (n=24), linked, unsubstituted + 24 UDP-N-acetyl-alpha-D-glucosamine(2-) <=> Anteisoheptadecanoyllipoteichoic acid (n=24), linked, N-acetyl-D-glucosamine + 24 H+ + 24 UDP  (cytoplasm)
   Genes: HMPREF9687_RS04945

27. isotetradecanoyl-lipoteichoic acid synthesis (n=24), linked, N-acetylglucosamine substituted, EC 2.7.8.-
   Isotetradecanoyllipoteichoic acid (n=24), linked, unsubstituted + 24 UDP-N-acetyl-alpha-D-glucosamine(2-) <=> 24 H+ + Isotetradecanoyllipoteichoic acid (n=24), linked, N-acetyl-D-glucosamine + 24 UDP  (cytoplasm)
   Genes: HMPREF9687_RS04945

28. isopentadecanoyl-lipoteichoic acid synthesis (n=24), linked, N-acetylglucosamine substituted, EC 2.7.8.-
   Isopentadecanoyllipoteichoic acid (n=24), linked, unsubstituted + 24 UDP-N-acetyl-alpha-D-glucosamine(2-) <=> 24 H+ + Isopentadecanoyllipoteichoic acid (n=24), linked, N-acetyl-D-glucosamine + 24 UDP  (cytoplasm)
   Genes: HMPREF9687_RS04945

29. isohexadecanoyl-lipoteichoic acid synthesis (n=24), linked, N-acetylglucosamine substituted, EC 2.7.8.-
   Isohexadecanoyllipoteichoic acid (n=24), linked, unsubstituted + 24 UDP-N-acetyl-alpha-D-glucosamine(2-) <=> 24 H+ + Isohexadecanoyllipoteichoic acid (n=24), linked, N-acetyl-D-glucosamine + 24 UDP  (cytoplasm)
   Genes: HMPREF9687_RS04945

30. isoheptadecanoyl-lipoteichoic acid synthesis (n=24), linked, N-acetylglucosamine substituted, EC 2.7.8.-
   Isoheptadecanoyllipoteichoic acid (n=24), linked, unsubstituted + 24 UDP-N-acetyl-alpha-D-glucosamine(2-) <=> 24 H+ + Isoheptadecanoyllipoteichoic acid (n=24), linked, N-acetyl-D-glucosamine + 24 UDP  (cytoplasm)
   Genes: HMPREF9687_RS04945

31. UDP-N-acetylenolpyruvoylglucosamine reductase, EC 1.1.1.158
   H+ + NADPH + UDP-N-acetyl-3-O-(1-carboxyvinyl)-D-glucosamine => NADP+ + UDP-N-acetylmuramate  (cytoplasm)
   Genes: HMPREF9687_RS00565

32. UDP-N-acetylmuramoyl-L-alanine synthetase, EC 6.3.2.8
   L-alanine + ATP + UDP-N-acetylmuramate => ADP + H+ + phosphate + UDP-N-acetylmuramoyl-L-alanine  (cytoplasm)
   Genes: HMPREF9687_RS03835

33. UDP-N-acetylmuramoyl-L-alanyl-D-glutamate synthetase, EC 6.3.2.9
   ATP + D-Glutamate + UDP-N-acetylmuramoyl-L-alanine => ADP + H+ + phosphate + UDP-N-acetylmuramoyl-L-alanyl-D-glutamate  (cytoplasm)
   Genes: HMPREF9687_RS03820

34. UDP-N-acetylmuramoyl-L-alanyl-D-glutamyl-meso-2,6-diaminopimelate synthetase, EC 6.3.2.13
   meso-2,6-Diaminoheptanedioate + ATP + UDP-N-acetylmuramoyl-L-alanyl-D-glutamate => ADP + H+ + phosphate + UDP-N-acetylmuramoyl-L-alanyl-D-gamma-glutamyl-meso-2,6-diaminopimelate  (cytoplasm)
   Genes: HMPREF9687_RS03805

35. UDP-N-acetylmuramoyl-L-alanyl-D-glutamyl-meso-2,6-diaminopimeloyl-D-alanyl-D-alanine synthetase, EC 6.3.2.15
   D-Alanyl-D-alanine + ATP + UDP-N-acetylmuramoyl-L-alanyl-D-gamma-glutamyl-meso-2,6-diaminopimelate => ADP + H+ + phosphate + UDP-N-acetylmuramoyl-L-alanyl-D-glutamyl-meso-2,6-diaminopimeloyl-D-alanyl-D-alanine  (cytoplasm)

36. phospho-N-acetylmuramoyl-pentapeptide-transferase (meso-2,6-diaminopimelate), EC 2.7.8.13
   Undecaprenyl phosphate + UDP-N-acetylmuramoyl-L-alanyl-D-glutamyl-meso-2,6-diaminopimeloyl-D-alanyl-D-alanine => Undecaprenyl-diphospho-N-acetylmuramoyl-L-alanyl-D-glutamyl-meso-2,6-diaminopimeloyl-D-alanyl-D-alanine + UMP  (cytoplasm)
   Genes: HMPREF9687_RS03815

37. UDP-N-acetylglucosamine-N-acetylmuramyl-(pentapeptide)pyrophosphoryl-undecaprenol N-acetylglucosamine transferase, EC 2.4.1.227
   UDP-N-acetyl-alpha-D-glucosamine(2-) + Undecaprenyl-diphospho-N-acetylmuramoyl-L-alanyl-D-glutamyl-meso-2,6-diaminopimeloyl-D-alanyl-D-alanine => H+ + Undecaprenyl-diphospho-N-acetylmuramoyl-(N-acetylglucosamine)-L-ala-D-glu-meso-2,6-diaminopimeloyl-D-ala-D-ala + UDP  (cytoplasm)
   Genes: HMPREF9687_RS03830

38. glutamine synthetase (uaagmda), EC 6.3.1.2
   ATP + Ammonium + Undecaprenyl-diphospho-N-acetylmuramoyl-(N-acetylglucosamine)-L-ala-D-glu-meso-2,6-diaminopimeloyl-D-ala-D-ala => ADP + H+ + phosphate + Undecaprenyl-diphospho-N-acetylmuramoyl-(N-acetylglucosamine)-L-alanyl-D-glutaminyl-meso-2,6-diaminopimeloyl-D-alanyl-D-alanine  (cytoplasm)
   Genes: HMPREF9687_RS05595

39. Peptidoglycan subunit synthesis
   Peptidoglycan polymer (n-1 subunits) + H+ + Undecaprenyl-diphospho-N-acetylmuramoyl-(N-acetylglucosamine)-L-ala-D-glu-meso-2,6-diaminopimeloyl-D-ala-D-ala => Peptidoglycan polymer (n subunits) + CO2 + Undecaprenyl diphosphate  (cytoplasm)
   Genes: HMPREF9687_RS04220 or HMPREF9687_RS07620

40. undecaprenyl-diphosphatase, EC 3.6.1.27
   H2O + Undecaprenyl diphosphate => H+ + phosphate + Undecaprenyl phosphate  (cytoplasm)
   Genes: HMPREF9687_RS09240

41. UDP-N-acetylglucosamine:undecaprenylphosphate N-acetylglucosamine -1-phosphate transferase, EC 2.7.8.33
   UDP-N-acetyl-alpha-D-glucosamine(2-) + Undecaprenyl phosphate => UMP + Undecaprenyl diphospho N-acetyl-glucosamine  (cytoplasm)
   Genes: HMPREF9687_RS04945

42. phospho-N-acetylmuramoyl-pentapeptide-transferase (gamma-glutamate), EC 2.7.8.13
   UDP-N-acetylmuramoyl-L-alanyl-gamma-D-glutamyl-L-lysyl-D-alanyl-D-alanine + Undecaprenyl phosphate => Undecaprenyl-diphospho-N-acetylmuramoyl-L-alanyl-gamma-D-glutamyl-L-lysyl-D-alanyl-D-alanine + UMP  (cytoplasm)
   Genes: HMPREF9687_RS03815

43. UDP-N-acetylglucosamine-N-acetylmuramyl-(pentapeptide)pyrophosphoryl-undecaprenol N-acetylglucosamine transferase, EC 2.4.1.227
   Undecaprenyl-diphospho-N-acetylmuramoyl-L-alanyl-gamma-D-glutamyl-L-lysyl-D-alanyl-D-alanine + UDP-N-acetyl-alpha-D-glucosamine(2-) => H+ + Undecaprenyl-diphospho-N-acetylmuramoyl-(N-acetylglucosamine)-L-alanyl-gamma-D-glutamyl-L-lysyl-D-alanyl-D-alanine + UDP  (cytoplasm)
   Genes: HMPREF9687_RS03830

44. glutamine synthetase (uaaGgla), EC 6.3.1.2
   ATP + Ammonium + Undecaprenyl-diphospho-N-acetylmuramoyl-(N-acetylglucosamine)-L-alanyl-gamma-D-glutamyl-L-lysyl-D-alanyl-D-alanine => ADP + H+ + phosphate + Undecaprenyl-diphospho-N-acetylmuramoyl-(N-acetylglucosamine)-L-alanyl-D-isoglutaminyl-L-lysyl-D-alanyl-D-alanine  (cytoplasm)
   Genes: HMPREF9687_RS05595

45. Undecaprenyl diphosphate synthase, EC 2.5.1.31
   Farnesyl diphosphate + 8 Isopentenyl diphosphate => 8 Diphosphate + Undecaprenyl diphosphate  (cytoplasm)
   Genes: HMPREF9687_RS04345

Genes: HMPREF9687_RS04945, HMPREF9687_RS26480, HMPREF9687_RS13050, HMPREF9687_RS26485, HMPREF9687_RS13055, HMPREF9687_RS05800, HMPREF9687_RS05595, HMPREF9687_RS00980, HMPREF9687_RS21890, HMPREF9687_RS09230, HMPREF9687_RS03815, HMPREF9687_RS04220, HMPREF9687_RS07620, HMPREF9687_RS08525, HMPREF9687_RS22600, HMPREF9687_RS04915, HMPREF9687_RS04910, HMPREF9687_RS15005, HMPREF9687_RS03805, HMPREF9687_RS03830, HMPREF9687_RS03820, HMPREF9687_RS03835, HMPREF9687_RS00565, HMPREF9687_RS09240, HMPREF9687_RS04345

Subsystem: Cell wall biosynthesis